Pantoea.dispersa_17_model (LanCong07/maize): Oxidative Phosphorylation
Organism: Pantoea dispersa
10 reactions and 3 genes.
The model file names no subsystems; reactions are grouped by the subsystem or pathway that their identifiers have in BiGG, VMH, KEGG or MetaCyc, so a group may be only a fragment of its pathway.

1. ATP synthase (four protons for one ATP) (periplasm), EC 3.6.3.14
   ADP [cytosol] + 4 H+ [periplasm] + Phosphate [cytosol] ⇌ ATP [cytosol] + H2O [cytosol] + 3 H+ [cytosol]

2. Calcium transport via ABC system, EC 3.6.3.8
   ATP [cytosol] + Calcium [extracellular space] + H2O [cytosol] → ADP [cytosol] + Calcium [cytosol] + H+ [cytosol] + Phosphate [cytosol]

3. Cytochrome oxidase bo3 (ubiquinol-8: 4 protons) (periplasm)
   4 H+ [cytosol] + 0.5 O2 [cytosol] + Ubiquinol-8 [cytosol] → H2O [cytosol] + 4 H+ [periplasm] + Ubiquinone-8 [cytosol]

4. Formate dehydrogenase (quinone-8) (periplasm)
   Formate [periplasm] + 2 H+ [cytosol] + Ubiquinone-8 [cytosol] → CO2 [periplasm] + H+ [periplasm] + Ubiquinol-8 [cytosol]
   Genes: bin3_SPAdes_re_assembly_contigs_fa_31

5. Formate Dehydrogenase (menaquinone-8) (periplasm)
   Formate [periplasm] + 2 H+ [cytosol] + Menaquinone 8 [cytosol] → CO2 [periplasm] + H+ [periplasm] + Menaquinol 8 [cytosol]
   Genes: bin3_SPAdes_re_assembly_contigs_fa_31

6. NADH dehydrogenase (ubiquinone-8 & 3 protons) (periplasm), EC 1.6.5.3
   4 H+ [cytosol] + Nicotinamide adenine dinucleotide - reduced [cytosol] + Ubiquinone-8 [cytosol] → 3 H+ [periplasm] + Nicotinamide adenine dinucleotide [cytosol] + Ubiquinol-8 [cytosol]
   Genes: bin3_SPAdes_re_assembly_contigs_fa_37

7. NADH dehydrogenase (menaquinone-8 & 3 protons) (periplasm), EC 1.6.5.3
   4 H+ [cytosol] + Menaquinone 8 [cytosol] + Nicotinamide adenine dinucleotide - reduced [cytosol] → 3 H+ [periplasm] + Menaquinol 8 [cytosol] + Nicotinamide adenine dinucleotide [cytosol]
   Genes: bin3_SPAdes_re_assembly_contigs_fa_37

8. NADH dehydrogenase (demethylmenaquinone-8 & 3 protons) (periplasm), EC 1.6.5.3
   2-Demethylmenaquinone 8 [cytosol] + 4 H+ [cytosol] + Nicotinamide adenine dinucleotide - reduced [cytosol] → 2-Demethylmenaquinol 8 [cytosol] + 3 H+ [periplasm] + Nicotinamide adenine dinucleotide [cytosol]
   Genes: bin3_SPAdes_re_assembly_contigs_fa_37

9. NAD transhydrogenase, EC 1.6.1.1, 1.6.1.2, 1.6.1.3
   Nicotinamide adenine dinucleotide + Nicotinamide adenine dinucleotide phosphate - reduced → Nicotinamide adenine dinucleotide - reduced + Nicotinamide adenine dinucleotide phosphate  (cytosol)

10. Nitrite Reductase (NADH), EC 1.7.1.15, 1.7.1.4
   5 H+ + 3 Nicotinamide adenine dinucleotide - reduced + Nitrite → 2 H2O + 3 Nicotinamide adenine dinucleotide + Ammonium  (cytosol)
   Genes: bin3_SPAdes_re_assembly_contigs_fa_22

Genes: bin3_SPAdes_re_assembly_contigs_fa_31, bin3_SPAdes_re_assembly_contigs_fa_37, bin3_SPAdes_re_assembly_contigs_fa_22